Ubiquinone and other pterpenoids biosynthesis in an organism or community that the file does not name
Subsystem of ModelinRefCondition_ahcys (SystemsBioinformatics/cbmpy), a genome-scale metabolic model of an organism or community that the file does not name. It holds 7 reactions.
The model file names no subsystems; reactions are grouped by the subsystem or pathway that their identifiers have in BiGG, VMH, KEGG or MetaCyc, so a group may be only a fragment of its pathway.

1. 1,4-dihydroxy-2-naphthoate phytyltransferase
   2 Oxidized ferredoxin + Phytyl diphosphate + 1,4-Dihydroxy-2-naphthoate -> H+ + CO2 + Diphosphate + 2 Reduced ferredoxin + Demethylphylloquinone  (cytosol)

2. homogenitisate phytyltransferase, EC 2.5.1.115
   H+ + Homogentisate + Phytyl diphosphate -> CO2 + Diphosphate + 2-Methyl-6-phytylquinol  (cytosol)

3. tocopherol cyclase (d), EC 5.5.1.24
   2-Methyl-6-phytylquinol -> delta-Tocopherol  (cytosol)

4. tocopherol O-methyltransferase(2), EC 2.1.1.95
   S-Adenosyl-L-methionine + delta-Tocopherol <-> H+ + S-Adenosyl-L-homocysteine + beta-Tocopherol  (cytosol)

5. 2-methyl-6-phytylbenzoquinone methyltransferase, EC 2.1.1.295
   S-Adenosyl-L-methionine + 2-Methyl-6-phytylquinol <-> H+ + S-Adenosyl-L-homocysteine + 2,3-Dimethyl-5-phytylquinol  (cytosol)

6. tocopherol cyclase (g), EC 5.5.1.24
   2,3-Dimethyl-5-phytylquinol <-> gamma-Tocopherol  (cytosol)

7. tocopherol O-methyltransferase, EC 2.1.1.95
   S-Adenosyl-L-methionine + gamma-Tocopherol <-> H+ + S-Adenosyl-L-homocysteine + alpha-Tocopherol  (cytosol)